Transport, solvent extrusion in an organism or community that the file does not name
Subsystem of SRR9205655.asm1 (Gibbons-Lab/2021_microbiome_course_data), a genome-scale metabolic model of an organism or community that the file does not name. It holds 14 reactions and 8 genes.
The model file names no subsystems; reactions are grouped by the subsystem or pathway that their identifiers have in BiGG, VMH, KEGG or MetaCyc, so a group may be only a fragment of its pathway.

reaction | equation | compartment | EC | gene rule | PMID
Ampicilin  transport out via proton antiport TtgABC system  cytoplasmexternal | Ampicillin [cytosol] + H+ [periplasm] -> Ampicillin [extracellular space] + H+ [cytosol] | several | - | k141_38_113 or (k141_121_79 and k141_17_23 and k141_17_24) | -
Ampicilin  transport out via proton antiport TtgABC system  periplasmexternal | Ampicillin [periplasm] + H+ [periplasm] -> Ampicillin [extracellular space] + H+ [cytosol] | several | - | k141_38_113 or (k141_121_79 and k141_17_23 and k141_17_24) | -
Chloramphenicol extrusion | Chloramphenicol [cytosol] + H+ [periplasm] -> Chloramphenicol [extracellular space] + H+ [cytosol] | several | - | k141_38_113 or (k141_121_79 and k141_17_23 and k141_17_24) | -
Formaldehyde extrusion pump | Formaldehyde [cytosol] + H+ [periplasm] -> Formaldehyde [extracellular space] + H+ [cytosol] | several | - | k141_42_131 and k141_42_132 and k141_42_133 | -
Formaldehyde extrusion  pp | Formaldehyde [cytosol] + H+ [periplasm] -> Formaldehyde [periplasm] + H+ [cytosol] | several | - | k141_94_28 | -
Indole transport out via proton antiport  cytosolexternal | H+ [periplasm] + Indole [cytosol] -> H+ [cytosol] + Indole [extracellular space] | several | - | k141_38_113 or (k141_121_79 and k141_17_23 and k141_17_24) | -
Indole transport out via proton antiport  periplasmexternal | H+ [periplasm] + Indole [periplasm] -> H+ [cytosol] + Indole [extracellular space] | several | - | k141_38_113 or (k141_121_79 and k141_17_23 and k141_17_24) | -
M xylene  transport out via proton antiport  cytosolexternal | H+ [periplasm] + M-Xylene [cytosol] -> H+ [cytosol] + M-Xylene [extracellular space] | several | - | k141_38_113 or (k141_121_79 and k141_17_23 and k141_17_24) | -
M xylene transport out via proton antiport  periplasmexternal | H+ [periplasm] + M-Xylene [periplasm] -> H+ [cytosol] + M-Xylene [extracellular space] | several | - | k141_38_113 or (k141_121_79 and k141_17_23 and k141_17_24) | -
P xylene  transport out via proton antiport  cytosolexternal | H+ [periplasm] + P-methyltoluene [cytosol] -> H+ [cytosol] + P-methyltoluene [extracellular space] | several | - | k141_38_113 or (k141_121_79 and k141_17_23 and k141_17_24) | -
P xylene transport out via proton antiport  periplasmexternal | H+ [periplasm] + P-methyltoluene [periplasm] -> H+ [cytosol] + P-methyltoluene [extracellular space] | several | - | k141_38_113 or (k141_121_79 and k141_17_23 and k141_17_24) | -
Toluene  transport out via proton antiport  cytosolexternal | H+ [periplasm] + Toluene [cytosol] -> H+ [cytosol] + Toluene [extracellular space] | several | - | k141_38_113 or (k141_121_79 and k141_17_23 and k141_17_24) | -
Toluene transport out via proton antiport  periplasmexternal | H+ [periplasm] + Toluene [periplasm] -> H+ [cytosol] + Toluene [extracellular space] | several | - | k141_38_113 or (k141_121_79 and k141_17_23 and k141_17_24) | -
Tetracycline transport via TtgABC  system | H+ [periplasm] + Tetracycline [cytosol] -> H+ [cytosol] + Tetracycline [extracellular space] | several | - | k141_38_113 or (k141_121_79 and k141_17_23 and k141_17_24) | -

Genes: k141_38_113, k141_121_79, k141_17_23, k141_17_24, k141_42_131, k141_42_132, k141_42_133, k141_94_28